Retinol metabolism in Lactobacillus acidophilus
Subsystem of Lactobacillus acidophilus strain ATCC 53544 (Tjmoutinho/Lactobacillus), a genome-scale metabolic model of Lactobacillus acidophilus. It holds 4 reactions and 3 genes.
The model file names no subsystems; reactions are grouped by the subsystem or pathway that their identifiers have in BiGG, VMH, KEGG or MetaCyc, so a group may be only a fragment of its pathway.

1. Palmitoyl-CoA:retinol O-acyltransferase, EC 2.3.1.76
   Palmitoyl-CoA + Retinol ⇌ CoA + Retinol palmitate  (cytosol)
   Genes: 1579__SBML_DOTQSBML_DOT__peg_._1009

2. Acyl-CoA:retinol O-acyltransferase, EC 2.3.1.76
   Retinol + Acyl-CoA ⇌ CoA + H+ + Retinyl ester  (cytosol)
   Genes: 1579__SBML_DOTQSBML_DOT__peg_._1009

3. Retinol:NAD+ oxidoreductase, EC 1.1.1.1, 1.1.1.105
   NAD + Retinol ⇌ NADH + H+ + Retinal  (cytosol)
   Genes: 1579__SBML_DOTQSBML_DOT__peg_._1414 or 1579__SBML_DOTQSBML_DOT__peg_._772

4. Palmitoyl-CoA:retinol O-acyltransferase, EC 2.3.1.76
   Palmitoyl-CoA + 11-cis-Retinol ⇌ CoA + 11-cis-Retinyl palmitate  (cytosol)
   Genes: 1579__SBML_DOTQSBML_DOT__peg_._1009